One subsystem of ARA (lmarmiesse/TIMViz), a genome-scale metabolic model of Arabidopsis thaliana: 7 reactions and 24 genes.

reaction | equation | compartment | EC | gene rule | PMID
AGMATINE-DEIMINASE-RXN | agmatine + H2O -> ammonia + H+ + N-carbamoylputrescine | cytosol | 3.5.3.12 | EMB1873 | -
N-CARBAMOYLPUTRESCINE-AMIDASE-RXN | H+ + H2O + N-carbamoylputrescine -> ammonia + putrescine + CO2 | cytosol | 3.5.1.53 | GQT-172 or NLP1 | -
SPERMIDINESYN-RXN | putrescine + S-adenosyl-L-methioninamine -> H+ + spermidine + S-methyl-5'-thioadenosine | cytosol | 2.5.1.16 | GQT-2854 or SPDS3 or SPDS1 or SPDS2 | -
SAMDECARB-RXN | H+ + S-adenosyl-L-methionine -> CO2 + S-adenosyl-L-methioninamine | cytosol | 4.1.1.50 | AT3G25570 or BUD2 or AT5G15950 or GQT-2553 or GQT-2068 or GQT-2067 or GQT-1263 or SAMDC or AT3G25570 or BUD2 or AT5G15950 or GQT-2553 or GQT-2068 or GQT-2067 or GQT-1263 or SAMDC | -
SPERMINE-SYNTHASE-RXN | spermidine + S-adenosyl-L-methioninamine -> H+ + spermine + S-methyl-5'-thioadenosine | cytosol | 2.5.1.22 | GQT-2504 or GQT-2503 or GQT-2502 or GQT-2501 or GQT-2500 or SPDS3 or ACL5 | -
ARGDECARBOX-RXN | H+ + L-arginine -> agmatine + CO2 | cytosol | 4.1.1.19 | GQT-1021 or ADC1 or ADC2 or GQT-1021 or ADC1 or ADC2 | -
AGMATIN-RXN | agmatine + H2O -> urea + putrescine | cytosol | 3.5.3.11 | - | -

Subsystem: superpathway of polyamine biosynthesis